One subsystem of faecalibacterium_taiwanense (brovolia/bacmodel), a genome-scale metabolic model of Faecalibacterium taiwanense: 82 reactions and 8 genes.

- 2-Oxoglutarate + L-Leucine ⇌ L-Glutamate + 4MOP in the cytosol. L-Leucine:2-oxoglutarate aminotransferase (EC 2.6.1.42), encoded by scaffold4_size319973_276. KEGG R01090; MetaNetX MNXR96229.
- 2-Oxoglutarate + L-Valine ⇌ L-Glutamate + 3-Methyl-2-oxobutanoate in the cytosol. L-Valine:2-oxoglutarate aminotransferase (EC 2.6.1.42), encoded by scaffold4_size319973_276. KEGG R01214; MetaNetX MNXR96230.
- 2-Oxoglutarate + L-Isoleucine ⇌ L-Glutamate + 3MOP in the cytosol. L-Isoleucine:2-oxoglutarate aminotransferase (EC 2.6.1.42), encoded by scaffold4_size319973_276. KEGG R02199; MetaNetX MNXR96228.
- H+ + NADH + (2E)-Dodecenoyl-[acp] → NAD + Dodecanoyl-ACP in the cytosol. Dodecanoyl-[acyl-carrier protein]:malonyl-CoA C-acyltransferase(decarboxylating, oxoacyl- and enoyl-reducing) (EC 1.3.1.9), encoded by scaffold2_size492260_162. KEGG R04724; MetaNetX MNXR109080.
- H+ + Dodecanoyl-ACP + Malonyl-acyl-carrierprotein- → CO2 + 3-oxotetradecanoyl-acp + ACP in the cytosol. dodecanoyl-[acyl-carrier-protein]:malonyl-[acyl-carrier-protein] C-acyltransferase (decarboxylating) (EC 2.3.1.179, 2.3.1.41), encoded by scaffold2_size492260_158 or scaffold2_size492260_163. KEGG R04726; MetaNetX MNXR109082.
- NADP + HMA ⇌ H+ + NADPH + 3-oxotetradecanoyl-acp in the cytosol. (3R)-3-Hydroxytetradecanoyl-[acyl-carrier-protein]:NADP+ oxidoreductase (EC 1.1.1.100), encoded by scaffold2_size492260_159. KEGG R04566; MetaNetX MNXR94944.
- H2O + Dodecanoyl-ACP → H+ + ACP + ddca in the cytosol. Dodecanoyl-[acyl-carrier-protein] hydrolase (EC 3.1.2.21), encoded by scaffold2_size492260_375 or scaffold4_size319973_183 or scaffold4_size319973_290. KEGG R04014; MetaNetX MNXR108591.
- (R)-3-Hydroxybutanoyl-[acyl-carrier protein] → H2O + But-2-enoyl-[acyl-carrier protein] in the cytosol. (3R)-3-Hydroxybutanoyl-[acyl-carrier-protein] hydro-lyase (EC 4.2.1.59), no gene assigned. KEGG R04428; MetaNetX MNXR94886.
- H+ + NADH + But-2-enoyl-[acyl-carrier protein] → NAD + Butyryl-ACP in the cytosol. Butyryl-[acyl-carrier protein]:malonyl-CoA C-acyltransferase(decarboxylating, oxoacyl- and enoyl-reducing) (EC 1.3.1.9), encoded by scaffold2_size492260_162. KEGG R04429; MetaNetX MNXR108883.
- H+ + Butyryl-ACP + Malonyl-acyl-carrierprotein- → CO2 + 3-Oxohexanoyl-[acp] + ACP in the cytosol. butyryl-[acyl-carrier protein]:malonyl-[acyl-carrier-protein] C-acyltransferase (decarboxylating) (EC 2.3.1.179, 2.3.1.41), encoded by scaffold2_size492260_158 or scaffold2_size492260_163. KEGG R04952; MetaNetX MNXR109245.
- NADP + D-3-Hydroxyhexanoyl-[acp] ⇌ H+ + NADPH + 3-Oxohexanoyl-[acp] in the cytosol. (3R)-3-Hydroxyhexanoyl-[acyl-carrier-protein]:NADP+ oxidoreductase (EC 1.1.1.100), encoded by scaffold2_size492260_159. KEGG R04953; MetaNetX MNXR94952.
- H+ + NADPH + But-2-enoyl-[acyl-carrier protein] → NADP + Butyryl-ACP in the cytosol. Butyryl-[acyl-carrier protein]:malonyl-CoA C-acyltransferase(decarboxylating, oxoacyl- and enoyl-reducing and thioester-hydrolysing) (EC 1.3.1.10, 1.3.1.104, 1.3.1.39), encoded by scaffold2_size492260_162. KEGG R04430; MetaNetX MNXR108884.
- (R)-3-Hydroxyacyl-[acyl-carrier protein] ⇌ H2O + But-2-enoyl-[acyl-carrier protein] in the cytosol. 3-hydroxyacyl-[acyl-carrier-protein] dehydratase (n-C4:0) (EC 4.2.1.59), no gene assigned.
- D-3-Hydroxyhexanoyl-[acp] ⇌ H2O + (2E)-Hexenoyl-[acp] in the cytosol. (3R)-3-Hydroxybutanoyl-[acyl-carrier-protein] hydro-lyase (EC 4.2.1.59), no gene assigned. KEGG R04954; MetaNetX MNXR94887.
- H+ + NADH + (2E)-Hexenoyl-[acp] → NAD + Hexanoyl-ACP in the cytosol. Hexanoyl-[acyl-carrier protein]:malonyl-CoA C-acyltransferase(decarboxylating, oxoacyl- and enoyl-reducing) (EC 1.3.1.9), encoded by scaffold2_size492260_162. KEGG R04955; MetaNetX MNXR109246.
- H+ + Hexanoyl-ACP + Malonyl-acyl-carrierprotein- → CO2 + 3-oxooctanoyl-acp + ACP in the cytosol. hexanoyl-[acyl-carrier protein]:malonyl-[acyl-carrier-protein] C-acyltransferase (decarboxylating) (EC 2.3.1.179, 2.3.1.41), encoded by scaffold2_size492260_158 or scaffold2_size492260_163. KEGG R04957; MetaNetX MNXR109248.
- NADP + (R)-3-Hydroxyoctanoyl-[acyl-carrier protein] ⇌ H+ + NADPH + 3-oxooctanoyl-acp in the cytosol. (3R)-3-Hydroxyoctanoyl-[acyl-carrier-protein]:NADP+ oxidoreductase (EC 1.1.1.100), encoded by scaffold2_size492260_159. KEGG R04536; MetaNetX MNXR94953.
- H+ + NADPH + (2E)-Hexenoyl-[acp] → NADP + Hexanoyl-ACP in the cytosol. Hexanoyl-[acyl-carrier protein]:oxoacyl- and enoyl-reducing and thioester-hydrolysing) (EC 1.3.1.10, 1.3.1.104, 1.3.1.39), encoded by scaffold2_size492260_162. KEGG R04956; MetaNetX MNXR109247.
- R-3-hydroxypalmitoyl-acyl-carrierprotein- ⇌ H2O + (2E)-Hexadecenoyl-[acp] in the cytosol. (3R)-3-Hydroxypalmitoyl-[acyl-carrier-protein] hydro-lyase (EC 4.2.1.59), no gene assigned. KEGG R04544; MetaNetX MNXR94881.
- H+ + NADH + (2E)-Hexadecenoyl-[acp] → NAD + hexadecanoyl-acp in the cytosol. Hexadecanoyl-[acyl-carrier protein]:malonyl-CoA C-acyltransferase(decarboxylating, oxoacyl- and enoyl-reducing) (EC 1.3.1.9), encoded by scaffold2_size492260_162. KEGG R04969; MetaNetX MNXR109258.
- H+ + NADPH + (2E)-Hexadecenoyl-[acp] → NADP + hexadecanoyl-acp in the cytosol. Hexadecanoyl-[acyl-carrier protein:malonyl-CoA C-acyltransferase(decarboxylating, oxoacyl- and enoyl-reducing and thioester-hydrolysing) (EC 1.3.1.10, 1.3.1.104, 1.3.1.39), encoded by scaffold2_size492260_162. KEGG R04970; MetaNetX MNXR109259.
- H+ + NADH + (2E)-Hexadecenoyl-[acp] → NAD + Palmitoyl-ACP in the cytosol. trans hexadecenoyl-[acp] reductase (EC 1.3.1.9), encoded by scaffold2_size492260_162.
- H+ + NADPH + (2E)-Hexadecenoyl-[acp] ⇌ NADP + Palmitoyl-ACP in the cytosol. trans hexadecenoyl-[acp] reductase (NADPH, B-specific) (EC 1.3.1.10, 1.3.1.104, 1.3.1.39), encoded by scaffold2_size492260_162.
- (R)-3-Hydroxyoctanoyl-[acyl-carrier protein] → H2O + (2E)-Octenoyl-[acp] in the cytosol. (3R)-3-Hydroxybutanoyl-[acyl-carrier-protein] hydro-lyase (EC 4.2.1.59), no gene assigned. KEGG R04537; MetaNetX MNXR94888.
- H+ + NADH + (2E)-Octenoyl-[acp] → NAD + Octanoyl-ACP in the cytosol. Octanoyl-[acyl-carrier protein]:malonyl-CoA C-acyltransferase(decarboxylating, oxoacyl- and enoyl-reducing) (EC 1.3.1.9), encoded by scaffold2_size492260_162. KEGG R04958; MetaNetX MNXR109249.
- H+ + Octanoyl-ACP + Malonyl-acyl-carrierprotein- → CO2 + 3-oxodecanoyl-acp + ACP in the cytosol. Octanoyl-[acyl-carrier protein]:malonyl-[acyl-carrier-protein] C-acyltransferase (decarboxylating) (EC 2.3.1.179, 2.3.1.41), encoded by scaffold2_size492260_158 or scaffold2_size492260_163. KEGG R04960; MetaNetX MNXR109251.
- H+ + NADPH + 3-oxodecanoyl-acp → NADP + (R)-3-Hydroxydecanoyl-[acyl-carrier protein] in the cytosol. (3R)-3-Hydroxydecanoyl-[acyl-carrier-protein]:NADP+ oxidoreductase (EC 1.1.1.100), encoded by scaffold2_size492260_159. KEGG R04534; MetaNetX MNXR94941.
- (R)-3-Hydroxydecanoyl-[acyl-carrier protein] ⇌ H2O + (2E)-Decenoyl-[acp] in the cytosol. (3R)-3-Hydroxybutanoyl-[acyl-carrier-protein] hydro-lyase (EC 4.2.1.59), no gene assigned. KEGG R04535; MetaNetX MNXR94876.
- H+ + NADH + (2E)-Decenoyl-[acp] → NAD + Decanoyl-ACP in the cytosol. Decanoyl-[acyl-carrier protein]:malonyl-CoA C-acyltransferase(decarboxylating, oxoacyl- and enoyl-reducing) (EC 1.3.1.9), encoded by scaffold2_size492260_162. KEGG R04961; MetaNetX MNXR109252.
- H+ + Decanoyl-ACP + Malonyl-acyl-carrierprotein- → CO2 + 3-oxododecanoyl-acp + ACP in the cytosol. Decanoyl-[acyl-carrier protein]:malonyl-[acyl-carrier-protein] C-acyltransferase (decarboxylating) (EC 2.3.1.179, 2.3.1.41), encoded by scaffold2_size492260_158 or scaffold2_size492260_163. KEGG R04963; MetaNetX MNXR109254.
- NADP + D-3-Hydroxydodecanoyl-[acp] ⇌ H+ + NADPH + 3-oxododecanoyl-acp in the cytosol. (3R)-3-Hydroxydodecanoyl-[acyl-carrier-protein]:NADP+ oxidoreductase (EC 1.1.1.100), encoded by scaffold2_size492260_159. KEGG R04964; MetaNetX MNXR94942.
- H+ + NADPH + (2E)-Decenoyl-[acp] → NADP + Decanoyl-ACP in the cytosol. Decanoyl-[acyl-carrier protein]:malonyl-CoA C-acyltransferase(decarboxylating, oxoacyl- and enoyl-reducing and thioester-hydrolysing) (EC 1.3.1.10, 1.3.1.104, 1.3.1.39), encoded by scaffold2_size492260_162. KEGG R04962; MetaNetX MNXR109253.
- H+ + NADPH + (2E)-Octenoyl-[acp] → NADP + Octanoyl-ACP in the cytosol. Octanoyl-[acyl-carrier protein]:malonyl-CoA C-acyltransferase(decarboxylating, oxoacyl- and enoyl-reducing and thioester-hydrolysing) (EC 1.3.1.10, 1.3.1.104, 1.3.1.39), encoded by scaffold2_size492260_162. KEGG R04959; MetaNetX MNXR109250.
- HMA ⇌ H2O + (2E)-Tetradecenoyl-[acp] in the cytosol. (3R)-3-Hydroxypalmitoyl-[acyl-carrier-protein] hydro-lyase (EC 4.2.1.59), no gene assigned. KEGG R04568; MetaNetX MNXR94879.
- H+ + NADH + (2E)-Tetradecenoyl-[acp] → NAD + Myristoyl-ACP in the cytosol. Tetradecanoyl-[acyl-carrier protein]:malonyl-CoA C-acyltransferase(decarboxylating, oxoacyl- and enoyl-reducing) (EC 1.3.1.9), encoded by scaffold2_size492260_162. KEGG R04966; MetaNetX MNXR109255.
- H+ + Myristoyl-ACP + Malonyl-acyl-carrierprotein- → CO2 + 3-oxohexadecanoyl-acp + ACP in the cytosol. Tetradecanoyl-[acyl-carrier protein]:malonyl-[acyl-carrier-protein] C-acyltransferase (decarboxylating) (EC 2.3.1.179, 2.3.1.41), encoded by scaffold2_size492260_158 or scaffold2_size492260_163. KEGG R04968; MetaNetX MNXR109257.
- NADP + R-3-hydroxypalmitoyl-acyl-carrierprotein- ⇌ H+ + NADPH + 3-oxohexadecanoyl-acp in the cytosol. (3R)-3-Hydroxypalmitoyl-[acyl-carrier-protein]:NADP+ oxidoreductase (EC 1.1.1.100), encoded by scaffold2_size492260_159. KEGG R04543; MetaNetX MNXR94946.
- H+ + NADPH + (2E)-Tetradecenoyl-[acp] → NADP + Myristoyl-ACP in the cytosol. Tetradecanoyl-[acyl-carrier protein]:malonyl-CoA C-acyltransferase(decarboxylating, oxoacyl- and enoyl-reducing and thioester-hydrolysing) (EC 1.3.1.10, 1.3.1.104, 1.3.1.39), encoded by scaffold2_size492260_162. KEGG R04967; MetaNetX MNXR109256.
- NADP + (R)-3-Hydroxybutanoyl-[acyl-carrier protein] ⇌ H+ + NADPH + Acetoacetyl-ACP in the cytosol. (3R)-3-Hydroxybutanoyl-[acyl-carrier protein]:NADP+ oxidoreductase (EC 1.1.1.100), encoded by scaffold2_size492260_159. KEGG R04533; MetaNetX MNXR94951.
- H+ + Malonyl-acyl-carrierprotein- + Acetyl-ACP → CO2 + Acetoacetyl-ACP + ACP in the cytosol. Acyl-[acyl-carrier-protein]:malonyl-[acyl-carrier-protein] C-acyltransferase (decarboxylating) (EC 2.3.1.179, 2.3.1.41), encoded by scaffold2_size492260_158 or scaffold2_size492260_163. KEGG R04355; MetaNetX MNXR100912.
- H+ + NADPH + (2E)-Dodecenoyl-[acp] → NADP + Dodecanoyl-ACP in the cytosol. Dodecanoyl-[acyl-carrier protein]: malonyl-CoA C-acyltransferase(decarboxylating, oxoacyl- and enoyl-reducing and thioester-hydrolysing) (EC 1.3.1.10, 1.3.1.104, 1.3.1.39), encoded by scaffold2_size492260_162. KEGG R04725; MetaNetX MNXR109081.
- H+ + NADPH + 4-methyl-3-oxo-hexanoyl-ACP ⇌ NADP + 4-methyl-3-hydroxy-hexanoyl-ACP in the cytosol. 4-methyl-3-oxo-hexanoyl-ACP:NADP+ oxidoreductase (EC 1.1.1.100), encoded by scaffold2_size492260_159.
- H+ + NADPH + 6-methyl-3-oxo-octanoyl-ACP ⇌ NADP + 6-methyl-3-hydroxy-octanoyl-ACP in the cytosol. 6-methyl-3-oxo-octanoyl-ACP:NADP+ oxidoreductase (EC 1.1.1.100), encoded by scaffold2_size492260_159.
- H+ + NADPH + 8-methyl-3-oxo-decanoyl-ACP ⇌ NADP + 8-methyl-3-hydroxy-decanoyl-ACP in the cytosol. 8-methyl-3-oxo-decanoyl-ACP:NADP+ oxidoreductase (EC 1.1.1.100), encoded by scaffold2_size492260_159.
- H+ + NADPH + 10-methyl-3-oxo-dodecanoyl-ACP ⇌ NADP + 10-methyl-3-hydroxy-dodecanoyl-ACP in the cytosol. 10-methyl-3-oxo-dodecanoyl-ACP:NADP+ oxidoreductase (EC 1.1.1.100), encoded by scaffold2_size492260_159.
- H+ + NADPH + 12-methyl-3-oxo-tetra-decanoyl-ACP ⇌ NADP + 12-methyl-3-hydroxy-tetra-decanoyl-ACP in the cytosol. 12-methyl-3-oxo-tetra-decanoyl-ACP:NADP+ oxidoreductase (EC 1.1.1.100), encoded by scaffold2_size492260_159.
- H+ + NADPH + 14-methyl-3-oxo-hexa-decanoyl-ACP ⇌ NADP + 14-methyl-3-hydroxy-hexa-decanoyl-ACP in the cytosol. 14-methyl-3-oxo-hexa-decanoyl-ACP:NADP+ oxidoreductase (EC 1.1.1.100), encoded by scaffold2_size492260_159.
- H+ + NADPH + 5-methyl-3-oxo-hexanoyl-ACP ⇌ NADP + 5-methyl-3-hydroxy-hexanoyl-ACP in the cytosol. 5-methyl-3-oxo-hexanoyl-ACP:NADP+ oxidoreductase (EC 1.1.1.100), encoded by scaffold2_size492260_159.
- H+ + NADPH + 7-methyl-3-oxo-octanoyl-ACP ⇌ NADP + 7-methyl-3-hydroxy-octanoyl-ACP in the cytosol. 7-methyl-3-oxo-octanoyl-ACP:NADP+ oxidoreductase (EC 1.1.1.100), encoded by scaffold2_size492260_159.
- H+ + NADPH + 9-methyl-3-oxo-decanoyl-ACP ⇌ NADP + 9-methyl-3-hydroxy-decanoyl-ACP in the cytosol. 9-methyl-3-oxo-decanoyl-ACP:NADP+ oxidoreductase (EC 1.1.1.100), encoded by scaffold2_size492260_159.
- H+ + NADPH + 11-methyl-3-oxo-dodecanoyl-ACP ⇌ NADP + 11-methyl-3-hydroxy-dodecanoyl-ACP in the cytosol. 11-methyl-3-oxo-dodecanoyl-ACP:NADP+ oxidoreductase (EC 1.1.1.100), encoded by scaffold2_size492260_159.
- H+ + NADPH + 13-methyl-3-oxo-tetra-decanoyl-ACP ⇌ NADP + 13-methyl-3-hydroxy-tetra-decanoyl-ACP in the cytosol. 13-methyl-3-oxo-tetra-decanoyl-ACP:NADP+ oxidoreductase (EC 1.1.1.100), encoded by scaffold2_size492260_159.
- H+ + NADPH + 15-methyl-3-oxo-hexa-decanoyl-ACP ⇌ NADP + 15-methyl-3-hydroxy-hexa-decanoyl-ACP in the cytosol. 15-methyl-3-oxo-hexa-decanoyl-ACP:NADP+ oxidoreductase (EC 1.1.1.100), encoded by scaffold2_size492260_159.
- H+ + NADPH + 4-methyl-3-oxo-pentanoyl-ACP ⇌ NADP + 4-methyl-3-hydroxy-pentanoyl-ACP in the cytosol. 4-methyl-3-oxo-pentanoyl-ACP:NADP+ oxidoreductase (EC 1.1.1.100), encoded by scaffold2_size492260_159.
- H+ + NADPH + 6-methyl-3-oxo-heptanoyl-ACP ⇌ NADP + 6-methyl-3-hydroxy-heptanoyl-ACP in the cytosol. 6-methyl-3-oxo-heptanoyl-ACP:NADP+ oxidoreductase (EC 1.1.1.100), encoded by scaffold2_size492260_159.
- H+ + NADPH + 8-methyl-3-oxo-nonanoyl-ACP ⇌ NADP + 8-methyl-3-hydroxy-nonanoyl-ACP in the cytosol. 8-methyl-3-oxo-nonanoyl-ACP:NADP+ oxidoreductase (EC 1.1.1.100), encoded by scaffold2_size492260_159.
- H+ + NADPH + 10-methyl-3-oxo-undecanoyl-ACP ⇌ NADP + 10-methyl-3-hydroxy-undecanoyl-ACP in the cytosol. 10-methyl-3-oxo-undecanoyl-ACP:NADP+ oxidoreductase (EC 1.1.1.100), encoded by scaffold2_size492260_159.
- H+ + NADPH + 12-methyl-3-oxo-tridecanoyl-ACP ⇌ NADP + 12-methyl-3-hydroxy-tridecanoyl-ACP in the cytosol. 12-methyl-3-oxo-tridecanoyl-ACP:NADP+ oxidoreductase (EC 1.1.1.100), encoded by scaffold2_size492260_159.
- H+ + NADPH + 14-methyl-3-oxo-pentadecanoyl-ACP ⇌ NADP + 14-methyl-3-hydroxy-pentadecanoyl-ACP in the cytosol. 14-methyl-3-oxo-pentadecanoyl-ACP:NADP+ oxidoreductase (EC 1.1.1.100), encoded by scaffold2_size492260_159.
- H+ + NADPH + 3-Oxooctodecanoyl-ACP ⇌ NADP + 3-Hydroxyoctodecanoyl-ACP in the cytosol. 3-Hydroxyoctodecanoyl-ACP:NADP+ oxidoreductase (EC 1.1.1.100), encoded by scaffold2_size492260_159.
- H+ + NADH + trans-2,3-Dehydroacyl-[acyl-carrier protein] → NAD + Acyl-[acyl-carrier protein] in the cytosol. acyl-[acyl-carrier-protein]:NAD+ oxidoreductase (EC 1.3.1.9), encoded by scaffold2_size492260_162. KEGG R01403; MetaNetX MNXR106970.
- H+ + NADPH + trans-2,3-Dehydroacyl-[acyl-carrier protein] → NADP + Acyl-[acyl-carrier protein] in the cytosol. Acyl-[acyl-carrier protein]:NADP+ oxidoreductase (A-specific) (EC 1.3.1.10, 1.3.1.104, 1.3.1.39), encoded by scaffold2_size492260_162. KEGG R01404; MetaNetX MNXR106971.
- R-3-hydroxypalmitoyl-acyl-carrierprotein- ⇌ H2O + 2-Hexadecenoyl-[acyl-carrier protein] in the cytosol. (3R)-3-Hydroxypalmitoyl-[acyl-carrier protein] hydro-lyase (EC 4.2.1.59), no gene assigned.
- H+ + NADH + (2E)-Octadecenoyl-[acp] → NAD + Stearoyl-[acyl-carrier protein] in the cytosol. rxn07579 (EC 1.3.1.9), encoded by scaffold2_size492260_162. KEGG R07765; MetaNetX MNXR111353.
- H+ + NADPH + 3-oxo-cis-dodec-5-enoyl-[acyl-carrier protein] ⇌ NADP + (R)-3-hydroxy-cis-dodec-5-enoyl-[acyl-carrier protein] in the cytosol. 3-oxoacyl-[acyl-carrier-protein] reductase (n-C12:1) (EC 1.1.1.100), encoded by scaffold2_size492260_159.
- (R)-3-hydroxy-cis-dodec-5-enoyl-[acyl-carrier protein] → H2O + trans-3-cis-5-dodecenoyl-[acyl-carrier protein] in the cytosol. 3-hydroxyacyl-[acyl-carrier-protein] dehydratase (n-C12:1) (EC 4.2.1.59), no gene assigned.
- H+ + NADH + trans-3-cis-5-dodecenoyl-[acyl-carrier protein] ⇌ NAD + cis-dodec-5-enoyl-[acyl-carrier protein] in the cytosol. enoyl-[acyl-carrier-protein] reductase (NADH) (n-C12:1) (EC 1.3.1.9), encoded by scaffold2_size492260_162.
- H+ + NADPH + trans-3-cis-5-dodecenoyl-[acyl-carrier protein] ⇌ NADP + cis-dodec-5-enoyl-[acyl-carrier protein] in the cytosol. enoyl-[acyl-carrier-protein] reductase (NADPH) (n-C12:1) (EC 1.3.1.10, 1.3.1.104, 1.3.1.39), encoded by scaffold2_size492260_162.
- H+ + NADPH + 3-oxo-cis-myristol-7-eoyl-[acyl-carrier protein] ⇌ NADP + (R)-3-hydroxy-cis-myristol-7-eoyl-[acyl-carrier protein] in the cytosol. 3-oxoacyl-[acyl-carrier-protein] reductase (n-C14:1) (EC 1.1.1.100), encoded by scaffold2_size492260_159.
- (R)-3-hydroxy-cis-myristol-7-eoyl-[acyl-carrier protein] → H2O + trans-3-cis-7-myristoleoyl-[acyl-carrier protein] in the cytosol. 3-hydroxyacyl-[acyl-carrier-protein] dehydratase (n-C14:1) (EC 4.2.1.59), no gene assigned.
- H+ + NADH + trans-3-cis-7-myristoleoyl-[acyl-carrier protein] ⇌ NAD + Tetradecenoyl-ACP in the cytosol. enoyl-[acyl-carrier-protein] reductase (NADH) (n-C14:1) (EC 1.3.1.9), encoded by scaffold2_size492260_162.
- H+ + NADPH + trans-3-cis-7-myristoleoyl-[acyl-carrier protein] ⇌ NADP + Tetradecenoyl-ACP in the cytosol. enoyl-[acyl-carrier-protein] reductase (NADPH) (n-C14:1) (EC 1.3.1.10, 1.3.1.104, 1.3.1.39), encoded by scaffold2_size492260_162.
- H+ + NADPH + 3-oxo-cis-palm-9-eoyl-[acyl-carrier protein] ⇌ NADP + (R)-3-hydroxy-cis-palm-9-eoyl-[acyl-carrier protein] in the cytosol. 3-oxoacyl-[acyl-carrier-protein] reductase (n-C16:1) (EC 1.1.1.100), encoded by scaffold2_size492260_159.
- (R)-3-hydroxy-cis-palm-9-eoyl-[acyl-carrier protein] → H2O + trans-3-cis-9-palmitoleoyl-[acyl-carrier protein] in the cytosol. 3-hydroxyacyl-[acyl-carrier-protein] dehydratase (n-C16:1) (EC 4.2.1.59), no gene assigned.
- H+ + NADH + trans-3-cis-9-palmitoleoyl-[acyl-carrier protein] ⇌ NAD + Hexadecenoyl-ACP in the cytosol. enoyl-[acyl-carrier-protein] reductase (NADH) (n-C16:1) (EC 1.3.1.9), encoded by scaffold2_size492260_162.
- H+ + NADPH + trans-3-cis-9-palmitoleoyl-[acyl-carrier protein] ⇌ NADP + Hexadecenoyl-ACP in the cytosol. enoyl-[acyl-carrier-protein] reductase (NADPH) (n-C16:1) (EC 1.3.1.10, 1.3.1.104, 1.3.1.39), encoded by scaffold2_size492260_162.
- H+ + NADPH + 3-Oxooctadecanoyl-[acyl-carrier protein] ⇌ NADP + R-3-Hydroxyoctadecanoyl-acyl-carrierprotein- in the cytosol. 3-oxoacyl-[acyl-carrier-protein] reductase (n-C18:0) (EC 1.1.1.100), encoded by scaffold2_size492260_159.
- R-3-Hydroxyoctadecanoyl-acyl-carrierprotein- → H2O + trans-octadec-2-enoyl-[acyl-carrier protein] in the cytosol. 3-hydroxyacyl-[acyl-carrier-protein] dehydratase (n-C18:0) (EC 4.2.1.59), no gene assigned. KEGG R07764; MetaNetX MNXR94883.
- H+ + NADPH + 3-oxo-cis-vacc-11-enoyl-[acyl-carrier protein] ⇌ NADP + (R)-3-hydroxy-cis-vacc-11-enoyl-[acyl-carrier protein] in the cytosol. 3-oxoacyl-[acyl-carrier-protein] reductase (n-C18:1) (EC 1.1.1.100), encoded by scaffold2_size492260_159.
- (R)-3-hydroxy-cis-vacc-11-enoyl-[acyl-carrier protein] → H2O + trans-3-cis-11-vacceoyl-[acyl-carrier protein] in the cytosol. 3-hydroxyacyl-[acyl-carrier-protein] dehydratase (n-C18:1) (EC 4.2.1.59), no gene assigned.
- H+ + NADH + trans-3-cis-11-vacceoyl-[acyl-carrier protein] ⇌ NAD + Octadecenoyl-ACP in the cytosol. enoyl-[acyl-carrier-protein] reductase (NADH) (n-C18:1) (EC 1.3.1.9), encoded by scaffold2_size492260_162.
- H+ + NADPH + trans-3-cis-11-vacceoyl-[acyl-carrier protein] ⇌ NADP + Octadecenoyl-ACP in the cytosol. enoyl-[acyl-carrier-protein] reductase (NADPH) (n-C18:1) (EC 1.3.1.10, 1.3.1.104, 1.3.1.39), encoded by scaffold2_size492260_162.

Subsystem: odd iso-branched-chain fatty acid biosynthesis